KBase model GCF_000009985.1: Streptomycin biosynthesis
Organism: Paramagnetospirillum magneticum AMB-1
7 reactions and 15 genes.
The model file names no subsystems; reactions are grouped by the subsystem or pathway that their identifiers have in BiGG, VMH, KEGG or MetaCyc, so a group may be only a fragment of its pathway.

reaction | equation | compartment | EC | gene rule | PMID
dTTP:alpha-D-glucose-1-phosphate thymidylyltransferase | Glucose-1-phosphate + TTP ⇌ PPi + dTDPglucose | cytosol | 2.7.7.24 | AMB_RS00300 and AMB_RS00795 | -
dTDPglucose 4,6-hydro-lyase | dTDPglucose → H2O + dTDP-4-oxo-6-deoxy-D-glucose | cytosol | 4.2.1.46 | AMB_RS05465 and AMB_RS00700 and AMB_RS00295 | -
dTDP-4-dehydro-6-deoxy-D-glucose 3,5-epimerase | dTDP-4-oxo-6-deoxy-D-glucose ⇌ dTDP-4-oxo-L-rhamnose | cytosol | 5.1.3.13 | AMB_RS00625 and AMB_RS00250 and AMB_RS07445 | -
dTDP-6-deoxy-L-mannose:NADP+ 4-oxidoreductase | NADP + dTDP-rhamnose ⇌ NADPH + H+ + dTDP-4-oxo-L-rhamnose | cytosol | 1.1.1.133 | AMB_RS07440 | -
1D-myo-Inositol 3-phosphate phosphohydrolase | H2O + Inositol 3-phosphate → Phosphate + L-Inositol | cytosol | 3.1.3.25 | AMB_RS06545 and AMB_RS11985 | -
myo-Inositol:NAD+ 2-oxidoreductase | NAD + L-Inositol ⇌ NADH + H+ + 2-Inosose | cytosol | 1.1.1.18 | AMB_RS00660 and AMB_RS00205 and AMB_RS00695 | -
ATP:D-glucose 6-phosphotransferase | ATP + D-Glucose ⇌ ADP + H+ + D-glucose-6-phosphate | cytosol | 2.7.1.1, 2.7.1.2 | AMB_RS10655 | -

Genes: AMB_RS00625, AMB_RS00250, AMB_RS07445, AMB_RS05465, AMB_RS00700, AMB_RS00295, AMB_RS00660, AMB_RS00205, AMB_RS00695, AMB_RS00300, AMB_RS00795, AMB_RS06545, AMB_RS11985, AMB_RS10655, AMB_RS07440